One subsystem of filtered-Reactions.tbl (DriesClose/Validation-PaRMMoSaHN), a genome-scale metabolic model of an organism or community that the file does not name: 4 reactions and 1 gene.

1. rxn03391, EC 2.1.1.201
   S-Adenosyl-L-methionine + 2-Hexaprenyl-6-methoxy-1,4-benzoquinone → H+ + S-Adenosyl-homocysteine + 2-Hexaprenyl-3-methyl-6-methoxy-1,4-benzoquinone  (cytosol)
   Genes: KDHFCO_03975
   KEGG R04983; MetaNetX MNXR109269

2. rxn03397_c0, EC 2.1.1.201
   S-Adenosyl-L-methionine + 2-Octaprenyl-6-methoxy-1,4-benzoquinone → H+ + S-Adenosyl-homocysteine + 2-Octaprenyl-3-methyl-6-methoxy-1,4-benzoquinone  (cytosol)
   Genes: KDHFCO_03975
   KEGG R04990; MetaNetX MNXR105158

3. 2-Octaprenyl-6-methoxy-benzoquinol methylase, EC 2.1.1.201
   S-Adenosyl-L-methionine + 2-Octaprenyl-6-methoxy-1,4-benzoquinol → H+ + S-Adenosyl-homocysteine + 2-Octaprenyl3-methyl-6-methoxy- 1,4-benzoquinol  (cytosol)
   Genes: KDHFCO_03975

4. R08774, EC 2.1.1.201
   S-Adenosyl-L-methionine + 2-Polyprenyl-6-methoxy-1,4-benzoquinone → H+ + S-Adenosyl-homocysteine + 2-Polyprenyl-3-methyl-6-methoxy-1,4-benzoquinone  (cytosol)
   Genes: KDHFCO_03975

Subsystem: ubiquinol-8 biosynthesis (eukaryotic)